Fatty Acid Metabolism in Saccharomyces cerevisiae S288C
Subsystem of Results_151006_Aerobic_0.25_iMM904_NADcorrected_1127_FTHFLm_g_m_n_c (tlawrence3/Tasmanian-Devil), a genome-scale metabolic model of Saccharomyces cerevisiae S288C. It holds 5 reactions and 5 genes.
The model file names no subsystems; reactions are grouped by the subsystem or pathway that their identifiers have in BiGG, VMH, KEGG or MetaCyc, so a group may be only a fragment of its pathway.

- O_Acetylcarnitine + Coenzyme_A ⇌ Acetyl_CoA + L_Carnitine in the mitochondrion. Carnitine O aceyltransferase  mitochondrial (EC 2.3.1.7), encoded by CAT2 [YML042W].
- Acetyl_CoA + 3 Malonyl_CoA → 3 CO2 + 4 Coenzyme_A + octanoate n C80 in the cytosol. Fatty acid synthase  n C80   lumped reaction (EC 2.3.1.85), encoded by ACB1 [YGR037C] and ACC1 [YNR016C] and (FAS1 [YKL182W] and FAS2 [YPL231W]).
- Malonyl_CoA + octanoate n C80 → CO2 + Coenzyme_A + Decanoate n C100 in the cytosol. Fatty acid synthase  n C100 (EC 2.3.1.85), encoded by ACB1 [YGR037C] and ACC1 [YNR016C] and (FAS1 [YKL182W] and FAS2 [YPL231W]).
- Decanoate n C100 + Malonyl_CoA → CO2 + Coenzyme_A + Dodecanoate n C120 in the cytosol. Fatty acid synthase  n C120 (EC 2.3.1.85), encoded by ACB1 [YGR037C] and ACC1 [YNR016C] and (FAS1 [YKL182W] and FAS2 [YPL231W]).
- Dodecanoate n C120 + Malonyl_CoA → CO2 + Coenzyme_A + tetradecanoate n C140 in the cytosol. Fatty acid synthase  n C140 (EC 2.3.1.85), encoded by ACB1 [YGR037C] and ACC1 [YNR016C] and (FAS1 [YKL182W] and FAS2 [YPL231W]).

Genes: CAT2, ACB1, ACC1, FAS1, FAS2